One subsystem of Path2Models BMID000000140967, a genome-scale metabolic model of Thermaerobacter marianensis (strain ATCC 700841 / DSM 12885 / JCM 10246 / 7p75a): 15 reactions and 20 genes.
The model assigns no subsystems; reactions are grouped by the KEGG pathway of their KEGG reaction, so a group may be only a fragment of its pathway. Arrows are two-way because the pipeline did not curate directions.

reaction | equation | compartment | EC | gene rule | PMID
UDP-N-acetylmuramoyl-L-alanyl-D-glutamyl-meso-2,6-diaminoheptanedioate:D-alanyl-D-alanine ligase(ADP-forming) | H(+) + UDP-N-acetylmuramoyl-L-alanyl-D-glutamyl-6-carboxy-L-lysyl-D-alanyl-D-alanine + ADP + phosphate <-> UDP-N-acetylmuramoyl-L-alanyl-D-gamma-glutamyl-meso-2,6-diaminoheptanedioate(4-) + ATP + D-alanyl-D-alanine | intracellular | 6.3.2.10, 6.3.2.15 | Tmar_0866 or MetaCyc_GHKT_902_MONOMER | -
D-alanine:D-alanine ligase (ADP-forming) | H(+) + D-alanyl-D-alanine + ADP + phosphate <-> 2 D-alanine zwitterion + ATP | intracellular | 6.3.2.4 | Tmar_2181 or MetaCyc_GHKT_2225_MONOMER | -
UDP-N-acetylmuramoyl-L-alanyl-D-glutamyl-L-lysine:alanyl-D-alanine ligase (ADP-forming) | H(+) + ADP + UDP-N-acetyl-alpha-D-muramoyl-L-alanyl-gamma-D-glutamyl-L-lysyl-D-alanyl-D-alanine + phosphate <-> ATP + D-alanyl-D-alanine + UDP-N-acetylmuramoyl-L-alanyl-D-gamma-glutamyl-L-lysine(3-) | intracellular | 6.3.2.10 | Tmar_0866 | -
UDP-N-acetylmuramoyl-L-alanyl-D-glutamate:L-lysine gamma-ligase (ADP-forming) | H(+) + ADP + UDP-N-acetylmuramoyl-L-alanyl-D-gamma-glutamyl-L-lysine(3-) + phosphate <-> ATP + L-lysinium(1+) + UDP-N-acetylmuramoyl-L-alanyl-D-glutamate(4-) | intracellular | 6.3.2.7 | MetaCyc_GHKT_901_MONOMER | -
UDP-N-acetylmuramoyl-L-alanyl-D-glutamate:(L)-meso-2,6-diaminoheptanedioate gamma-ligase (ADP-forming) | H(+) + UDP-N-acetylmuramoyl-L-alanyl-D-gamma-glutamyl-meso-2,6-diaminoheptanedioate(4-) + ADP + phosphate <-> ATP + meso-2,6-diaminopimelic acid dizwitterion + UDP-N-acetylmuramoyl-L-alanyl-D-glutamate(4-) | intracellular | 6.3.2.13 | Tmar_0865 or MetaCyc_GHKT_2014_MONOMER or MetaCyc_GHKT_901_MONOMER | -
UDP-N-acetylmuramoyl-L-alanine:D-glutamate ligase(ADP-forming) | H(+) + ADP + phosphate + UDP-N-acetylmuramoyl-L-alanyl-D-glutamate(4-) <-> UDP-N-acetylmuramoyl-L-alaninate(3-) + ATP + D-glutamate | intracellular | 6.3.2.9 | Tmar_0354 or MetaCyc_GHKT_381_MONOMER | -
UDP-N-acetylmuramate:L-alanine ligase (ADP-forming) | H(+) + UDP-N-acetylmuramoyl-L-alaninate(3-) + ADP + phosphate <-> ATP + L-alanine zwitterion + UDP-N-acetyl-alpha-D-muramate | intracellular | 6.3.2.8 | Tmar_0271 or MetaCyc_GHKT_297_MONOMER | -
UDP-N-acetylmuramate:NADP+ oxidoreductase | H(+) + NADH(2-) + UDP-N-acetyl-3-O-(1-carboxylatovinyl)-alpha-D-glucosamine <-> UDP-N-acetyl-alpha-D-muramate + NAD(+) | intracellular | 1.1.1.158 | Tmar_0870 | -
UDP-N-acetylmuramate:NADP+ oxidoreductase | H(+) + UDP-N-acetyl-3-O-(1-carboxylatovinyl)-alpha-D-glucosamine + NADPH <-> NADP(+) + UDP-N-acetyl-alpha-D-muramate | intracellular | 1.1.1.158 | Tmar_0870 or MetaCyc_GHKT_906_MONOMER | -
undecaprenyl-diphosphate phosphohydrolase | H2O + Undecaprenyl diphosphate <-> H(+) + ditrans,octacis-undecaprenyl phosphate + phosphate | intracellular | 3.6.1.27 | Tmar_1040 | -
UDPMurAc(oyl-L-Ala-D-gamma-Glu-L-Lys-D-Ala-D-Ala):undecaprenyl-phosphate phospho-N-acetylmuramoyl-pentapeptide-transferase | undecaprenyldiphosphonato-N-acetylmuramoyl-L-alanyl-D-gamma-glutamyl-L-lysyl-D-alanyl-D-alanine + UMP(2-) <-> UDP-N-acetyl-alpha-D-muramoyl-L-alanyl-gamma-D-glutamyl-L-lysyl-D-alanyl-D-alanine + ditrans,octacis-undecaprenyl phosphate | intracellular | 2.7.8.13 | Tmar_0867 | -
UDP-N-acetylmuramoyl-L-alanyl-gamma-D-glutamyl-meso-2,6-diaminopimeloyl-D-alanyl-D-alanine:undecaprenyl-phosphate phospho-N-acetylmuramoyl-pentapeptide-transferase | UDP-N-acetylmuramoyl-L-alanyl-D-glutamyl-6-carboxy-L-lysyl-D-alanyl-D-alanine + ditrans,octacis-undecaprenyl phosphate <-> N-acetylmuramoyl-L-alanyl-D-glutamyl-meso-2,6-diaminopimelyl-D-alanyl-D-alanine-diphosphoundecaprenol + UMP(2-) | intracellular | 2.7.8.13 | Tmar_0867 or MetaCyc_GHKT_903_MONOMER | -
UDP-N-acetyl-D-glucosamine:undecaprenyl-diphospho-N-acetylmuramoyl-L-alanyl-gamma-D-glutamyl-meso-2,6-diaminopimeloyl-D-alanyl-D-alanine 4-beta-N-acetylglucosaminlytransferase | H(+) + N-acetylmuramoyl-L-alanyl-D-glutamyl-meso-2,6-diaminopimelyl-D-alanyl-D-alanine-diphosphoundecaprenyl-N-acetylglucosamine + UDP <-> N-acetylmuramoyl-L-alanyl-D-glutamyl-meso-2,6-diaminopimelyl-D-alanyl-D-alanine-diphosphoundecaprenol + UDP-N-acetyl-alpha-D-glucosamine(2-) | intracellular | 2.4.1.227 | Tmar_0869 or MetaCyc_GHKT_905_MONOMER | -
Phosphoenolpyruvate:UDP-N-acetyl-D-glucosamine 1-carboxyvinyl-transferase | UDP-N-acetyl-alpha-D-glucosamine(2-) + phosphoenolpyruvate <-> UDP-N-acetyl-3-O-(1-carboxylatovinyl)-alpha-D-glucosamine + phosphate | intracellular | 2.5.1.7 | Tmar_0171 or MetaCyc_GHKT_196_MONOMER | -
UDP-N-acetyl-D-glucosamine:N-acetyl-alpha-D-muramyl(oyl-L-Ala-gamma-D-Glu-L-Lys-D-Ala-D-Ala)-diphosphoundecaprenol 4-beta-N-acetylglucosaminlytransferase | H(+) + undecaprenyldiphosphonato-N-acetyl-(N-acetylglucosaminyl)muramoyl-L-alanyl-gamma-D-glutamyl-L-lysyl-D-alanyl-D-alanine + UDP <-> undecaprenyldiphosphonato-N-acetylmuramoyl-L-alanyl-D-gamma-glutamyl-L-lysyl-D-alanyl-D-alanine + UDP-N-acetyl-alpha-D-glucosamine(2-) | intracellular | 2.4.1.227 | Tmar_0869 or MetaCyc_GHKT_905_MONOMER | -

Genes: Tmar_0866, MetaCyc_GHKT_902_MONOMER, Tmar_0865, MetaCyc_GHKT_2014_MONOMER, MetaCyc_GHKT_901_MONOMER, Tmar_0271, MetaCyc_GHKT_297_MONOMER, Tmar_0354, MetaCyc_GHKT_381_MONOMER, Tmar_2181, MetaCyc_GHKT_2225_MONOMER, Tmar_0171, MetaCyc_GHKT_196_MONOMER, Tmar_0870, MetaCyc_GHKT_906_MONOMER, Tmar_1040, Tmar_0869, MetaCyc_GHKT_905_MONOMER, Tmar_0867, MetaCyc_GHKT_903_MONOMER

Subsystem: Peptidoglycan biosynthesis